Glycerophospholipid metabolism in Escherichia coli KTE78 (part 1 of 2)
Subsystem of AGORA2 Escherichia coli KTE78, a genome-scale metabolic model of Escherichia coli KTE78, version 2.01. It holds 207 reactions and 74 genes.

1. 2-Acyl-1-(1-alkenyl)-sn-glycero-3-phosphate hydrolase
   2-Acyl-1-(1-Alkenyl)-Sn-Glycero-3-Phosphate + Water <=> 1-Alkenyl-2-acylglycerol + 2 proton + hydrogenphosphate  (cytosol)
   Genes: WP_001590243.1

2. CDPcholine:1-alkenyl-2-acylglycerol cholinephosphotransferase
   1-Alkenyl-2-acylglycerol + CDPcholine <=> Choline plasmalogen + CMP + proton  (cytosol)
   Genes: WP_001308745.1

3. Acetyl-CoA:1-alkyl-sn-glycero-3-phosphate 2-O-acetyltransferase
   1-alkyl-sn-glycerol 3-phosphate(1-) + Acetyl-CoA + proton <=> 2-Acetyl-1-alkyl-sn-glycero-3-phosphate + Coenzyme A  (cytosol)
   Genes: WP_000989429.1 or A1US_RS11560

4. 14-methyl-hexa-decanoyl-ACP[acyl-carrier-protein] transferase, EC 2.3.1.180
   14-methyl-hexa-decanoyl-ACP + Coenzyme A <=> acyl carrier protein + fa12coa,Anteiso-C17:0 CoA Anteisoheptadecanoyl-CoA  (cytosol)
   Genes: WP_001590047.1 or A1US_RS14485
   MetaNetX MNXR53361

5. 2-methylbutanoyl-CoA[acyl-carrier-protein] transferase, EC 2.3.1.180
   2-methylbutanoyl-CoA(4-) + acyl carrier protein <=> 2-methylbutanoyl-ACP,2-methylbutyryl-ACP + Coenzyme A  (cytosol)
   Genes: A1US_RS14485 or WP_001590047.1
   MetaNetX MNXR53357

6. 12-methyl-tetra-decanoyl-ACP[acyl-carrier-protein] transferase, EC 2.3.1.180
   12-methyl-tetra-decanoyl-ACP + Coenzyme A <=> acyl carrier protein + fa4coa,Anteiso-C15:0 CoA Anteisopentadecanoyl-CoA  (cytosol)
   Genes: A1US_RS14485 or WP_001590047.1
   MetaNetX MNXR53360

7. 2-methylpropionyl-CoA[acyl-carrier-protein] transferase, EC 2.3.1.180
   acyl carrier protein + isobutyryl-CoA(4-) <=> 2-methylpropionyl-ACP,isobutyryl-ACP + Coenzyme A  (cytosol)
   Genes: WP_001590047.1 or A1US_RS14485
   MetaNetX MNXR53359

8. 14-methyl-pentadecanoyl-ACP[acyl-carrier-protein] transferase, EC 2.3.1.180
   14-methyl-pentadecanoyl-ACP + Coenzyme A <=> acyl carrier protein + fa6coa,Iso-C16:0 CoA Isohexadecanoyl-CoA  (cytosol)
   Genes: A1US_RS14485 or WP_001590047.1
   MetaNetX MNXR53365

9. 15-methyl-hexa-decanoyl-ACP[acyl-carrier-protein] transferase, EC 2.3.1.180
   15-methyl-hexa-decanoyl-ACP + Coenzyme A <=> acyl carrier protein + fa11coa, Iso-C17:0 CoA Isoheptadecanoyl-CoA  (cytosol)
   Genes: WP_001590047.1 or A1US_RS14485
   MetaNetX MNXR53363

10. 13-methyl-tetra-decanoyl-ACP[acyl-carrier-protein] transferase, EC 2.3.1.180
   13-methyl-tetra-decanoyl-ACP + Coenzyme A <=> acyl carrier protein + fa3coa,Iso-C15:0 CoA Isopentadecanoyl-CoA  (cytosol)
   Genes: A1US_RS14485 or WP_001590047.1
   MetaNetX MNXR53362

11. 12-methyl-tridecanoyl-ACP[acyl-carrier-protein] transferase, EC 2.3.1.180
   12-methyl-tridecanoyl-ACP + Coenzyme A <=> acyl carrier protein + fa1coa,Iso-C14:0 CoA Isotetradecanoyl-CoA  (cytosol)
   Genes: WP_001590047.1 or A1US_RS14485
   MetaNetX MNXR53364

12. 3-methylbutanoyl-CoA[acyl-carrier-protein] transferase, EC 2.3.1.180
   acyl carrier protein + Isovaleryl-CoA <=> 3-methylbutanoyl-ACP,isovaleryl-ACP + Coenzyme A  (cytosol)
   Genes: A1US_RS14485 or WP_001590047.1
   MetaNetX MNXR53358

13. hexadecanoyl-ACP[acyl-carrier-protein] transferase, EC 2.3.1.180
   Coenzyme A + Palmitoyl-ACP (n-C16:0ACP) <=> acyl carrier protein + Palmitoyl-CoA (n-C16:0CoA)  (cytosol)
   Genes: A1US_RS14485 or WP_001590047.1
   MetaNetX MNXR78083

14. stearyl-ACP[acyl-carrier-protein] transferase, EC 2.3.1.180
   Coenzyme A + Octadecanoyl-ACP (n-C18:0ACP) <=> acyl carrier protein + Stearoyl-CoA (n-C18:0CoA)  (cytosol)
   Genes: WP_001590047.1 or A1US_RS14485
   MetaNetX MNXR53368

15. tetradecanoyl-ACP[acyl-carrier-protein] transferase, EC 2.3.1.180
   Coenzyme A + Myristoyl-ACP (n-C14:0ACP) <=> acyl carrier protein + Tetradecanoyl-CoA (n-C14:0CoA)  (cytosol)
   Genes: WP_001590047.1 or A1US_RS14485
   MetaNetX MNXR53366

16. myristoyl-1-acylglycerol-3-phosphate O-acyltransferase, EC 2.3.1.51
   1-tetradecanoyl-sn-glycerol 3-phosphate + Tetradecanoyl-CoA (n-C14:0CoA) => Coenzyme A + 1,2-ditetradecanoyl-sn-glycerol 3-phosphate  (cytosol)
   Genes: WP_000965712.1 or A1US_RS05075
   MetaNetX MNXR94333

17. CDP-diacylglycerol synthetase (n-C14:0), EC 2.7.7.41
   CTP + proton + 1,2-ditetradecanoyl-sn-glycerol 3-phosphate => CDP-1,2-ditetradecanoylglycerol + Diphosphate  (cytosol)
   Genes: A1US_RS19185 or WP_000922446.1 or A1US_RS13185
   MetaNetX MNXR82152

18. CDP-Diacylglycerol pyrophostatase (n-C14:0), EC 3.6.1.26
   CDP-1,2-ditetradecanoylglycerol + Water => CMP + 2 proton + 1,2-ditetradecanoyl-sn-glycerol 3-phosphate  (cytosol)
   Genes: A1US_RS00490
   MetaNetX MNXR81884

19. Phosphatidylglycerol synthase (n-C14:0), EC 2.7.8.5
   CDP-1,2-ditetradecanoylglycerol + Glycerol 3-phosphate => CMP + proton + Phosphatidylglycerophosphate (ditetradecanoyl, n-C14:0)  (cytosol)
   Genes: A1US_RS10750 or WP_001160187.1 or A1US_RS13190
   MetaNetX MNXR69693

20. phosphatidylglycerol phosphate phosphatase (n-C14:0), EC 3.1.3.27
   Water + Phosphatidylglycerophosphate (ditetradecanoyl, n-C14:0) => Phosphatidylglycerol (ditetradecanoyl, n-C14:0) + hydrogenphosphate  (cytosol)
   Genes: (A1US_RS17890 or WP_000154043.1) or (WP_001256550.1 or A1US_RS13635)
   MetaNetX MNXR94243

21. myristoyl-cardiolipin synthase, EC 2.7.8.-
   2 Phosphatidylglycerol (ditetradecanoyl, n-C14:0) <=> cardiolipin (tetratetradecanoyl, n-C14:0) + Glycerol  (cytosol)
   Genes: A1US_RS13800 or A1US_RS16195
   MetaNetX MNXR94338

22. palmitoyl-cardiolipin synthase, EC 2.7.8.-
   2 Phosphatidylglycerol (dihexadecanoyl, n-C16:0) <=> cardiolipin (tetrahexadecanoyl, n-C16:0) + Glycerol  (cytosol)
   Genes: A1US_RS16195 or A1US_RS13800
   MetaNetX MNXR80553

23. stearoyl-cardiolipin synthase, EC 2.7.8.-
   2 Phosphatidylglycerol (dioctadecanoyl, n-C18:0) <=> cardiolipin (tetraoctadecanoyl, n-C18:0) + Glycerol  (cytosol)
   Genes: A1US_RS13800 or A1US_RS16195
   MetaNetX MNXR80555

24. anteisopentadecanoyl-cardiolipin synthase, EC 2.7.8.-
   2 Phosphatidylglycerol (12-methyl-tetradecanoyl, anteiso-C15) <=> cardiolipin (12-methyl-tetradecanoyl, anteiso-C15) + Glycerol  (cytosol)
   Genes: A1US_RS13800 or A1US_RS16195
   MetaNetX MNXR80560

25. anteisoheptadecanoyl-cardiolipin synthase, EC 2.7.8.-
   2 Phosphatidylglycerol (14-methyl-hexadecanoyl, anteiso-C17) <=> cardiolipin (14-methyl-hexadecanoyl, anteiso-C17) + Glycerol  (cytosol)
   Genes: A1US_RS16195 or A1US_RS13800
   MetaNetX MNXR80557

26. isotetradecanoyl-cardiolipin synthase, EC 2.7.8.-
   2 Phosphatidylglycerol (12-methyltridecanoyl, iso-C14) <=> cardiolipin (12-methyl-tridecanoyl, iso-C14) + Glycerol  (cytosol)
   Genes: A1US_RS16195 or A1US_RS13800
   MetaNetX MNXR80558

27. isopentadecanoyl-cardiolipin synthase, EC 2.7.8.-
   2 Phosphatidylglycerol (13-methyltetradecanoyl, iso-C15) <=> cardiolipin (13-methyl-tetradecanoyl, iso-C15) + Glycerol  (cytosol)
   Genes: A1US_RS13800 or A1US_RS16195
   MetaNetX MNXR80559

28. isohexadecanoyl-cardiolipin synthase, EC 2.7.8.-
   2 Phosphatidylglycerol (14-methylpentadecanoyl, iso-C16) <=> cardiolipin (14-methyl-pentadecanoyl, iso-C16) + Glycerol  (cytosol)
   Genes: A1US_RS13800 or A1US_RS16195
   MetaNetX MNXR80561

29. isoheptadecanoyl-cardiolipin synthase, EC 2.7.8.-
   2 Phosphatidylglycerol (15-methyl-hexadecanoyl, iso-C17) <=> cardiolipin (15-methyl-hexadecanoyl, iso-C17) + Glycerol  (cytosol)
   Genes: A1US_RS13800 or A1US_RS16195
   MetaNetX MNXR80556

30. Glycerol dehydrogenase, EC 1.1.1.6
   Glycerol + Nicotinamide adenine dinucleotide => glycerone + proton + Nicotinamide adenine dinucleotide - reduced  (cytosol)
   Genes: (A1US_RS17055 or WP_000373992.1 or A1US_RS00325) or (WP_000373992.1 or A1US_RS17055 or A1US_RS00325)
   MetaNetX MNXR69172

31. Glycerol Kinase, EC 2.7.1.30
   ATP + Glycerol => ADP + Glycerol 3-phosphate + proton  (cytosol)
   Genes: WP_000136788.1 or A1US_RS00450
   Rhea 21647; KEGG R00847; MetaNetX MNXR100348

32. glycerol-3-phosphate acyltransferase (C12:0), EC 2.3.1.15
   Dodecanoyl-ACP (n-C12:0ACP) + Glycerol 3-phosphate => 1-acyl-sn-glycerol 3-phosphate(2-) + acyl carrier protein  (cytosol)
   Genes: (A1US_RS21930 or WP_001272796.1) or (A1US_RS04860 and A1US_RS14495)
   MetaNetX MNXR55513

33. 1-tetradecanoyl-sn-glycerol 3-phosphate O-acyltransferase (n-C12:0), EC 2.3.1.51
   1-acyl-sn-glycerol 3-phosphate(2-) + Dodecanoyl-ACP (n-C12:0ACP) => acyl carrier protein + 1,2-didodecanoyl-sn-glycerol 3-phosphate  (cytosol)
   Genes: A1US_RS05075 or WP_000965712.1
   MetaNetX MNXR68311

34. CDP-diacylglycerol synthetase (n-C12:0), EC 2.7.7.41
   CTP + proton + 1,2-didodecanoyl-sn-glycerol 3-phosphate => CDP-1,2-didodecanoylglycerol + Diphosphate  (cytosol)
   Genes: A1US_RS13185 or WP_000922446.1 or A1US_RS19185
   MetaNetX MNXR68647

35. CDP-Diacylglycerol pyrophostatase (n-C12:0), EC 3.6.1.26
   CDP-1,2-didodecanoylglycerol + Water => CMP + 2 proton + 1,2-didodecanoyl-sn-glycerol 3-phosphate  (cytosol)
   Genes: A1US_RS00490
   MetaNetX MNXR68488

36. Phosphatidylglycerol synthase (n-C12:0), EC 2.7.8.5
   CDP-1,2-didodecanoylglycerol + Glycerol 3-phosphate => CMP + proton + Phosphatidylglycerophosphate (didodecanoyl, n-C12:0)  (cytosol)
   Genes: A1US_RS10750 or WP_001160187.1 or A1US_RS13190
   MetaNetX MNXR69692

37. phosphatidylglycerol phosphate phosphatase (n-C14:0), EC 3.1.3.27
   Water + Phosphatidylglycerophosphate (didodecanoyl, n-C12:0) => Phosphatidylglycerol (didodecanoyl, n-C12:0) + hydrogenphosphate  (cytosol)
   Genes: (WP_000154043.1 or A1US_RS17890) or (WP_001256550.1 or A1US_RS13635)
   MetaNetX MNXR69680

38. Phosphatidylserine syntase (n-C12:0), EC 2.7.8.8
   CDP-1,2-didodecanoylglycerol + L-serine => CMP + proton + phosphatidylserine (didodecanoyl, n-C12:0)  (cytosol)
   Genes: A1US_RS07575
   MetaNetX MNXR69812

39. Phosphatidylserine decarboxylase (n-C12:0), EC 4.1.1.65
   proton + phosphatidylserine (didodecanoyl, n-C12:0) => Carbon dioxide + phosphatidylethanolamine (didodecanoyl, n-C12:0)  (cytosol)
   Genes: A1US_RS21360
   MetaNetX MNXR84034

40. Lysophospholipase L1 (2-acylglycerophosphotidate, n-C12:0), EC 3.1.1.5
   1-acyl-sn-glycerol 3-phosphate(2-) + Water => laurate + Glycerol 3-phosphate + proton  (cytosol)
   Genes: WP_000487664.1 or A1US_RS00965
   MetaNetX MNXR3269

41. glycerol-3-phosphate acyltransferase (C14:0), EC 2.3.1.15
   Glycerol 3-phosphate + Myristoyl-ACP (n-C14:0ACP) => 1-tetradecanoyl-sn-glycerol 3-phosphate + acyl carrier protein  (cytosol)
   Genes: (WP_001272796.1 or A1US_RS21930) or (A1US_RS04860 and A1US_RS14495)
   MetaNetX MNXR69065

42. 1-tetradecanoyl-sn-glycerol 3-phosphate O-acyltransferase (n-C14:0), EC 2.3.1.51
   1-tetradecanoyl-sn-glycerol 3-phosphate + Myristoyl-ACP (n-C14:0ACP) => acyl carrier protein + 1,2-ditetradecanoyl-sn-glycerol 3-phosphate  (cytosol)
   Genes: WP_000965712.1 or A1US_RS05075
   MetaNetX MNXR81582

43. Lysophospholipase L1 (2-acylglycerophosphotidate, n-C14:0), EC 3.1.1.5
   1-tetradecanoyl-sn-glycerol 3-phosphate + Water => Glycerol 3-phosphate + proton + tetradecanoate (n-C14:0)  (cytosol)
   Genes: WP_000487664.1 or A1US_RS00965
   MetaNetX MNXR3270

44. glycerol-3-phosphate acyltransferase (C14:1), EC 2.3.1.15
   Glycerol 3-phosphate + cis-tetradec-7-enoyl-[acyl-carrier protein] (n-C14:1) => 1-tetradec-7-enoyl-sn-glycerol 3-phosphate + acyl carrier protein  (cytosol)
   Genes: (A1US_RS21930 or WP_001272796.1) or (A1US_RS14495 and A1US_RS04860)
   MetaNetX MNXR69066

45. 1-tetradec-7-enoyl-sn-glycerol 3-phosphate O-acyltransferase (n-C14:1), EC 2.3.1.51
   1-tetradec-7-enoyl-sn-glycerol 3-phosphate + cis-tetradec-7-enoyl-[acyl-carrier protein] (n-C14:1) => acyl carrier protein + 1,2-ditetradec-7-enoyl-sn-glycerol 3-phosphate  (cytosol)
   Genes: A1US_RS05075 or WP_000965712.1
   MetaNetX MNXR68313

46. CDP-diacylglycerol synthetase (n-C14:1), EC 2.7.7.41
   CTP + proton + 1,2-ditetradec-7-enoyl-sn-glycerol 3-phosphate => CDP-1,2-ditetradec-7-enoylglycerol + Diphosphate  (cytosol)
   Genes: A1US_RS19185 or A1US_RS13185 or WP_000922446.1
   MetaNetX MNXR68649

47. CDP-Diacylglycerol pyrophostatase (n-C14:1), EC 3.6.1.26
   CDP-1,2-ditetradec-7-enoylglycerol + Water => CMP + 2 proton + 1,2-ditetradec-7-enoyl-sn-glycerol 3-phosphate  (cytosol)
   Genes: A1US_RS00490
   MetaNetX MNXR68490

48. Phosphatidylglycerol synthase (n-C14:1), EC 2.7.8.5
   CDP-1,2-ditetradec-7-enoylglycerol + Glycerol 3-phosphate => CMP + proton + Phosphatidylglycerophosphate (ditetradec-7-enoyl, n-C14:1)  (cytosol)
   Genes: WP_001160187.1 or A1US_RS10750 or A1US_RS13190
   MetaNetX MNXR69694

49. phosphatidylglycerol phosphate phosphatase (n-C14:1), EC 3.1.3.27
   Water + Phosphatidylglycerophosphate (ditetradec-7-enoyl, n-C14:1) => Phosphatidylglycerol (ditetradec-7-enoyl, n-C14:1) + hydrogenphosphate  (cytosol)
   Genes: (A1US_RS17890 or WP_000154043.1) or (WP_001256550.1 or A1US_RS13635)
   MetaNetX MNXR94244

50. Phosphatidylserine syntase (n-C14:1), EC 2.7.8.8
   CDP-1,2-ditetradec-7-enoylglycerol + L-serine => CMP + proton + phosphatidylserine (ditetradec-7-enoyl, n-C14:1)  (cytosol)
   Genes: A1US_RS07575
   MetaNetX MNXR69814

51. Phosphatidylserine decarboxylase (n-C14:1), EC 4.1.1.65
   proton + phosphatidylserine (ditetradec-7-enoyl, n-C14:1) => Carbon dioxide + phosphatidylethanolamine (ditetradec-7-enoyl, n-C14:1)  (cytosol)
   Genes: A1US_RS21360
   MetaNetX MNXR94266

52. Lysophospholipase L1 (2-acylglycerophosphotidate, n-C14:1), EC 3.1.1.5
   1-tetradec-7-enoyl-sn-glycerol 3-phosphate + Water => Glycerol 3-phosphate + proton + tetradecenoate (n-C14:1)  (cytosol)
   Genes: WP_000487664.1 or A1US_RS00965
   MetaNetX MNXR69333

53. glycerol-3-phosphate acyltransferase (C16:0), EC 2.3.1.15
   Glycerol 3-phosphate + Palmitoyl-ACP (n-C16:0ACP) => 1-hexadecanoyl-sn-glycerol 3-phosphate + acyl carrier protein  (cytosol)
   Genes: (A1US_RS21930 or WP_001272796.1) or (A1US_RS14495 and A1US_RS04860)
   MetaNetX MNXR69067

54. palmitoyl-1-acylglycerol-3-phosphate O-acyltransferase, EC 2.3.1.51
   1-hexadecanoyl-sn-glycerol 3-phosphate + Palmitoyl-CoA (n-C16:0CoA) => Coenzyme A + 1,2-dihexadecanoyl-sn-glycerol 3-phosphate  (cytosol)
   Genes: WP_000965712.1 or A1US_RS05075
   MetaNetX MNXR94332

55. CDP-diacylglycerol synthetase (n-C16:0), EC 2.7.7.41
   CTP + proton + 1,2-dihexadecanoyl-sn-glycerol 3-phosphate => CDP-1,2-dihexadecanoylglycerol + Diphosphate  (cytosol)
   Genes: A1US_RS19185 or WP_000922446.1 or A1US_RS13185
   MetaNetX MNXR82153

56. CDP-Diacylglycerol pyrophostatase (n-C16:0), EC 3.6.1.26
   CDP-1,2-dihexadecanoylglycerol + Water => CMP + 2 proton + 1,2-dihexadecanoyl-sn-glycerol 3-phosphate  (cytosol)
   Genes: A1US_RS00490
   MetaNetX MNXR81885

57. Phosphatidylglycerol synthase (n-C16:0), EC 2.7.8.5
   CDP-1,2-dihexadecanoylglycerol + Glycerol 3-phosphate => CMP + proton + Phosphatidylglycerophosphate (dihexadecanoyl, n-C16:0)  (cytosol)
   Genes: A1US_RS13190 or WP_001160187.1 or A1US_RS10750
   MetaNetX MNXR69695

58. phosphatidylglycerol phosphate phosphatase (n-C16:0), EC 3.1.3.27
   Water + Phosphatidylglycerophosphate (dihexadecanoyl, n-C16:0) => Phosphatidylglycerol (dihexadecanoyl, n-C16:0) + hydrogenphosphate  (cytosol)
   Genes: (WP_000154043.1 or A1US_RS17890) or (A1US_RS13635 or WP_001256550.1)
   MetaNetX MNXR69683

59. Phosphatidylserine syntase (n-C16:0), EC 2.7.8.8
   CDP-1,2-dihexadecanoylglycerol + L-serine => CMP + proton + phosphatidylserine (dihexadecanoyl, n-C16:0)  (cytosol)
   Genes: A1US_RS07575
   MetaNetX MNXR69815

60. Phosphatidylserine decarboxylase (n-C16:0), EC 4.1.1.65
   proton + phosphatidylserine (dihexadecanoyl, n-C16:0) => Carbon dioxide + phosphatidylethanolamine (dihexadecanoyl, n-C16:0)  (cytosol)
   Genes: A1US_RS21360
   MetaNetX MNXR69804

61. 1-hexadecanoyl-sn-glycerol 3-phosphate O-acyltransferase (n-C16:0), EC 2.3.1.51
   1-hexadecanoyl-sn-glycerol 3-phosphate + Palmitoyl-ACP (n-C16:0ACP) => acyl carrier protein + 1,2-dihexadecanoyl-sn-glycerol 3-phosphate  (cytosol)
   Genes: A1US_RS05075 or WP_000965712.1
   MetaNetX MNXR81583

62. Lysophospholipase L1 (2-acylglycerophosphotidate, n-C16:0), EC 3.1.1.5
   1-hexadecanoyl-sn-glycerol 3-phosphate + Water => Glycerol 3-phosphate + proton + Hexadecanoate (n-C16:0)  (cytosol)
   Genes: WP_000487664.1 or A1US_RS00965
   MetaNetX MNXR69334

63. glycerol-3-phosphate acyltransferase (C16:1), EC 2.3.1.15
   Glycerol 3-phosphate + cis-hexadec-9-enoyl-[acyl-carrier protein] (n-C16:1) => 1-hexadec-9-enoyl-sn-glycerol 3-phosphate + acyl carrier protein  (cytosol)
   Genes: (A1US_RS21930 or WP_001272796.1) or (A1US_RS04860 and A1US_RS14495)
   MetaNetX MNXR82925

64. 1-hexadec-7-enoyl-sn-glycerol 3-phosphate O-acyltransferase (n-C16:1), EC 2.3.1.51
   1-hexadec-9-enoyl-sn-glycerol 3-phosphate + cis-hexadec-9-enoyl-[acyl-carrier protein] (n-C16:1) => acyl carrier protein + 1,2-dihexadec-9-enoyl-sn-glycerol 3-phosphate  (cytosol)
   Genes: A1US_RS05075 or WP_000965712.1
   MetaNetX MNXR81585

65. CDP-diacylglycerol synthetase (n-C16:1), EC 2.7.7.41
   CTP + proton + 1,2-dihexadec-9-enoyl-sn-glycerol 3-phosphate => CDP-1,2-dihexadec-9-enoylglycerol + Diphosphate  (cytosol)
   Genes: A1US_RS19185 or WP_000922446.1 or A1US_RS13185
   MetaNetX MNXR68652

66. CDP-Diacylglycerol pyrophostatase (n-C16:1), EC 3.6.1.26
   CDP-1,2-dihexadec-9-enoylglycerol + Water => CMP + 2 proton + 1,2-dihexadec-9-enoyl-sn-glycerol 3-phosphate  (cytosol)
   Genes: A1US_RS00490
   MetaNetX MNXR68493

67. Phosphatidylglycerol synthase (n-C16:1), EC 2.7.8.5
   CDP-1,2-dihexadec-9-enoylglycerol + Glycerol 3-phosphate => CMP + proton + Phosphatidylglycerophosphate (dihexadec-9-enoyl, n-C16:1)  (cytosol)
   Genes: A1US_RS13190 or WP_001160187.1 or A1US_RS10750
   MetaNetX MNXR69697

68. phosphatidylglycerol phosphate phosphatase (n-C16:1), EC 3.1.3.27
   Water + Phosphatidylglycerophosphate (dihexadec-9-enoyl, n-C16:1) => Phosphatidylglycerol (dihexadec-9-enoyl, n-C16:1) + hydrogenphosphate  (cytosol)
   Genes: (A1US_RS17890 or WP_000154043.1) or (WP_001256550.1 or A1US_RS13635)
   MetaNetX MNXR69685

69. Phosphatidylserine syntase (n-C16:1), EC 2.7.8.8
   CDP-1,2-dihexadec-9-enoylglycerol + L-serine => CMP + proton + phosphatidylserine (dihexadec-9-enoyl, n-C16:1)  (cytosol)
   Genes: A1US_RS07575
   MetaNetX MNXR69816

70. Phosphatidylserine decarboxylase (n-C16:1), EC 4.1.1.65
   proton + phosphatidylserine (dihexadec-9-enoyl, n-C16:1) => Carbon dioxide + phosphatidylethanolamine (dihexadec-9enoyl, n-C16:1)  (cytosol)
   Genes: A1US_RS21360
   MetaNetX MNXR84036

71. Lysophospholipase L1 (2-acylglycerophosphotidate, n-C16:1), EC 3.1.1.5
   1-hexadec-9-enoyl-sn-glycerol 3-phosphate + Water => Glycerol 3-phosphate + proton + Hexadecenoate (n-C16:1)  (cytosol)
   Genes: WP_000487664.1 or A1US_RS00965
   MetaNetX MNXR80380

72. glycerol-3-phosphate acyltransferase (C18:0), EC 2.3.1.15
   Glycerol 3-phosphate + Octadecanoyl-ACP (n-C18:0ACP) => 1-octadecanoyl-sn-glycerol 3-phosphate + acyl carrier protein  (cytosol)
   Genes: (A1US_RS21930 or WP_001272796.1) or (A1US_RS04860 and A1US_RS14495)
   MetaNetX MNXR82926

73. stearoyl-1-acylglycerol-3-phosphate O-acyltransferase, EC 2.3.1.51
   1-octadecanoyl-sn-glycerol 3-phosphate + Stearoyl-CoA (n-C18:0CoA) => Coenzyme A + 1,2-dioctadecanoyl-sn-glycerol 3-phosphate  (cytosol)
   Genes: A1US_RS05075 or WP_000965712.1
   MetaNetX MNXR94334

74. CDP-diacylglycerol synthetase (n-C18:0), EC 2.7.7.41
   CTP + proton + 1,2-dioctadecanoyl-sn-glycerol 3-phosphate => CDP-1,2-dioctadecanoylglycerol + Diphosphate  (cytosol)
   Genes: A1US_RS13185 or WP_000922446.1 or A1US_RS19185
   MetaNetX MNXR82154

75. CDP-Diacylglycerol pyrophostatase (n-C18:0), EC 3.6.1.26
   CDP-1,2-dioctadecanoylglycerol + Water => CMP + 2 proton + 1,2-dioctadecanoyl-sn-glycerol 3-phosphate  (cytosol)
   Genes: A1US_RS00490
   MetaNetX MNXR81886

76. Phosphatidylglycerol synthase (n-C18:0), EC 2.7.8.5
   CDP-1,2-dioctadecanoylglycerol + Glycerol 3-phosphate => CMP + proton + Phosphatidylglycerophosphate (dioctadecanoyl, n-C18:0)  (cytosol)
   Genes: A1US_RS13190 or A1US_RS10750 or WP_001160187.1
   MetaNetX MNXR69698

77. phosphatidylglycerol phosphate phosphatase (n-C18:0), EC 3.1.3.27
   Water + Phosphatidylglycerophosphate (dioctadecanoyl, n-C18:0) => Phosphatidylglycerol (dioctadecanoyl, n-C18:0) + hydrogenphosphate  (cytosol)
   Genes: (WP_000154043.1 or A1US_RS17890) or (A1US_RS13635 or WP_001256550.1)
   MetaNetX MNXR69686

78. Phosphatidylserine syntase (n-C18:0), EC 2.7.8.8
   CDP-1,2-dioctadecanoylglycerol + L-serine => CMP + proton + phosphatidylserine (dioctadecanoyl, n-C18:0)  (cytosol)
   Genes: A1US_RS07575
   MetaNetX MNXR69817

79. Phosphatidylserine decarboxylase (n-C18:0), EC 4.1.1.65
   proton + phosphatidylserine (dioctadecanoyl, n-C18:0) => Carbon dioxide + phosphatidylethanolamine (dioctadecanoyl, n-C18:0)  (cytosol)
   Genes: A1US_RS21360
   MetaNetX MNXR69806

80. 1-octadecanoyl-sn-glycerol 3-phosphate O-acyltransferase (n-C18:0), EC 2.3.1.51
   1-octadecanoyl-sn-glycerol 3-phosphate + Octadecanoyl-ACP (n-C18:0ACP) => acyl carrier protein + 1,2-dioctadecanoyl-sn-glycerol 3-phosphate  (cytosol)
   Genes: WP_000965712.1 or A1US_RS05075
   MetaNetX MNXR81586

81. Lysophospholipase L1 (2-acylglycerophosphotidate, n-C18:0), EC 3.1.1.5
   1-octadecanoyl-sn-glycerol 3-phosphate + Water => Glycerol 3-phosphate + proton + octadecanoate (n-C18:0)  (cytosol)
   Genes: A1US_RS00965 or WP_000487664.1
   MetaNetX MNXR69336

82. glycerol-3-phosphate acyltransferase (C18:1), EC 2.3.1.15
   Glycerol 3-phosphate + cis-octadec-11-enoyl-[acyl-carrier protein] (n-C18:1) => 1-octadec-11-enoyl-sn-glycerol 3-phosphate + acyl carrier protein  (cytosol)
   Genes: (WP_001272796.1 or A1US_RS21930) or (A1US_RS14495 and A1US_RS04860)
   MetaNetX MNXR82928

83. 1-octadec-7-enoyl-sn-glycerol 3-phosphate O-acyltransferase (n-C18:1), EC 2.3.1.51
   1-octadec-11-enoyl-sn-glycerol 3-phosphate + cis-octadec-11-enoyl-[acyl-carrier protein] (n-C18:1) => acyl carrier protein + 1,2-dioctadec-11-enoyl-sn-glycerol 3-phosphate  (cytosol)
   Genes: WP_000965712.1 or A1US_RS05075
   MetaNetX MNXR81588

84. CDP-diacylglycerol synthetase (n-C18:1), EC 2.7.7.41
   CTP + proton + 1,2-dioctadec-11-enoyl-sn-glycerol 3-phosphate => CDP-1,2-dioctadec-11-enoylglycerol + Diphosphate  (cytosol)
   Genes: A1US_RS19185 or WP_000922446.1 or A1US_RS13185
   MetaNetX MNXR68654

85. CDP-Diacylglycerol pyrophostatase (n-C18:1), EC 3.6.1.26
   CDP-1,2-dioctadec-11-enoylglycerol + Water => CMP + 2 proton + 1,2-dioctadec-11-enoyl-sn-glycerol 3-phosphate  (cytosol)
   Genes: A1US_RS00490
   MetaNetX MNXR68495

86. Phosphatidylglycerol synthase (n-C18:1), EC 2.7.8.5
   CDP-1,2-dioctadec-11-enoylglycerol + Glycerol 3-phosphate => CMP + proton + Phosphatidylglycerophosphate (dioctadec-11-enoyl, n-C18:1)  (cytosol)
   Genes: WP_001160187.1 or A1US_RS10750 or A1US_RS13190
   MetaNetX MNXR69699

87. phosphatidylglycerol phosphate phosphatase (n-C18:1), EC 3.1.3.27
   Water + Phosphatidylglycerophosphate (dioctadec-11-enoyl, n-C18:1) => Phosphatidylglycerol (dioctadec-11-enoyl, n-C18:1) + hydrogenphosphate  (cytosol)
   Genes: (A1US_RS17890 or WP_000154043.1) or (A1US_RS13635 or WP_001256550.1)
   MetaNetX MNXR69687

88. Phosphatidylserine syntase (n-C18:1), EC 2.7.8.8
   CDP-1,2-dioctadec-11-enoylglycerol + L-serine => CMP + proton + phosphatidylserine (dioctadec-11-enoyl, n-C18:1)  (cytosol)
   Genes: A1US_RS07575
   MetaNetX MNXR69818

89. Phosphatidylserine decarboxylase (n-C18:1), EC 4.1.1.65
   proton + phosphatidylserine (dioctadec-11-enoyl, n-C18:1) => Carbon dioxide + phosphatidylethanolamine (dioctadec-11-enoyl, n-C18:1)  (cytosol)
   Genes: A1US_RS21360
   MetaNetX MNXR69807

90. Lysophospholipase L1 (2-acylglycerophosphotidate, n-C18:1), EC 3.1.1.5
   1-octadec-11-enoyl-sn-glycerol 3-phosphate + Water => Glycerol 3-phosphate + proton + octadecenoate (n-C18:1)  (cytosol)
   Genes: A1US_RS00965 or WP_000487664.1
   MetaNetX MNXR69337

91. anteisopentadecanoyl-glycerol-3-phosphate O-acyltransferase, EC 2.3.1.15
   fa4coa,Anteiso-C15:0 CoA Anteisopentadecanoyl-CoA + Glycerol 3-phosphate + proton => 1-anteisopentadecanoyl-sn-glycerol 3-phosphate (12-methyl-tetradecanoyl, anteiso-C15) + Coenzyme A  (cytosol)
   Genes: (WP_001272796.1 or A1US_RS21930) or (A1US_RS04860 and A1US_RS14495)
   MetaNetX MNXR28666

92. anteisopentadecanoyl-1-acylglycerol-3-phosphate O-acyltransferase, EC 2.3.1.51
   1-anteisopentadecanoyl-sn-glycerol 3-phosphate (12-methyl-tetradecanoyl, anteiso-C15) + fa4coa,Anteiso-C15:0 CoA Anteisopentadecanoyl-CoA => Coenzyme A + proton + 1,2-dianteisopentadecanoyl-sn-glycerol 3-phosphate (12-methyl-tetradecanoyl, anteiso-C15)  (cytosol)
   Genes: WP_000965712.1 or A1US_RS05075
   MetaNetX MNXR28675

93. anteisopentadecanoyl-phosphatidate cytidylyltransferase, EC 2.7.7.41
   CTP + proton + 1,2-dianteisopentadecanoyl-sn-glycerol 3-phosphate (12-methyl-tetradecanoyl, anteiso-C15) => CDP-1,2-dianteisopentadecanoylglycerol (12-methyl-tetradecanoyl, anteiso-C15) + Diphosphate  (cytosol)
   Genes: WP_000922446.1 or A1US_RS13185 or A1US_RS19185
   MetaNetX MNXR80505

94. anteisopentadecanoyl-CDPdiacylglycerolsn-glycerol-3-phosphate 3-phosphatidyltransferase, EC 2.7.8.5
   CDP-1,2-dianteisopentadecanoylglycerol (12-methyl-tetradecanoyl, anteiso-C15) + Glycerol 3-phosphate => CMP + proton + Phosphatidylglycerophosphate (12-methyl-tetradecanoyl, anteiso-C15)  (cytosol)
   Genes: WP_001160187.1 or A1US_RS10750 or A1US_RS13190
   MetaNetX MNXR28720

95. anteisopentadecanoyl-Phosphatidylglycerophosphate phosphohydrolase, EC 3.1.3.27
   Water + Phosphatidylglycerophosphate (12-methyl-tetradecanoyl, anteiso-C15) => Phosphatidylglycerol (12-methyl-tetradecanoyl, anteiso-C15) + hydrogenphosphate  (cytosol)
   Genes: (A1US_RS17890 or WP_000154043.1) or (WP_001256550.1 or A1US_RS13635)
   MetaNetX MNXR28726

96. anteisopentadecanoyl-CDPdiacylglycerol-serine O-phosphatidyltransferase, EC 2.7.8.8
   CDP-1,2-dianteisopentadecanoylglycerol (12-methyl-tetradecanoyl, anteiso-C15) + L-serine => CMP + proton + Phosphatidylserine (12-methyl-tetradecanoyl, anteiso-C15)  (cytosol)
   Genes: A1US_RS07575
   MetaNetX MNXR28687

97. anteisopentadecanoyl-phosphatidylserine decarboxylase, EC 4.1.1.65
   proton + Phosphatidylserine (12-methyl-tetradecanoyl, anteiso-C15) => Carbon dioxide + Phosphatidylethanolamine (12-methyl-tetradecanoyl, anteiso-C15)  (cytosol)
   Genes: A1US_RS21360
   MetaNetX MNXR28693

98. anteisoheptadecanoyl-glycerol-3-phosphate O-acyltransferase, EC 2.3.1.15
   fa12coa,Anteiso-C17:0 CoA Anteisoheptadecanoyl-CoA + Glycerol 3-phosphate => 1-anteisoheptadecanoyl-sn-glycerol 3-phosphate (14-methyl-hexadecanoyl, anteiso-C17) + Coenzyme A  (cytosol)
   Genes: (A1US_RS21930 or WP_001272796.1) or (A1US_RS04860 and A1US_RS14495)
   MetaNetX MNXR28663

99. anteisoheptadecanoyl-1-acylglycerol-3-phosphate O-acyltransferase, EC 2.3.1.51
   1-anteisoheptadecanoyl-sn-glycerol 3-phosphate (14-methyl-hexadecanoyl, anteiso-C17) + fa12coa,Anteiso-C17:0 CoA Anteisoheptadecanoyl-CoA => Coenzyme A + 1,2-dianteisoheptadecanoyl-sn-glycerol 3-phosphate (14-methyl-hexadecanoyl, anteiso-C17)  (cytosol)
   Genes: A1US_RS05075 or WP_000965712.1
   MetaNetX MNXR28671

100. anteisoheptadecanoyl-phosphatidate cytidylyltransferase, EC 2.7.7.41
   CTP + proton + 1,2-dianteisoheptadecanoyl-sn-glycerol 3-phosphate (14-methyl-hexadecanoyl, anteiso-C17) => CDP-1,2-dianteisoheptadecanoylglycerol (14-methyl-hexadecanoyl, anteiso-C17) + Diphosphate  (cytosol)
   Genes: A1US_RS13185 or WP_000922446.1 or A1US_RS19185
   MetaNetX MNXR80502

101. anteisoheptadecanoyl-CDPdiacylglycerolsn-glycerol-3-phosphate 3-phosphatidyltransferase, EC 2.7.8.5
   CDP-1,2-dianteisoheptadecanoylglycerol (14-methyl-hexadecanoyl, anteiso-C17) + Glycerol 3-phosphate => CMP + proton + Phosphatidylglycerophosphate (14-methyl-hexadecanoyl, anteiso-C17)  (cytosol)
   Genes: A1US_RS13190 or A1US_RS10750 or WP_001160187.1
   MetaNetX MNXR28717

102. anteisoheptadecanoyl-Phosphatidylglycerophosphate phosphohydrolase, EC 3.1.3.27
   Water + Phosphatidylglycerophosphate (14-methyl-hexadecanoyl, anteiso-C17) => Phosphatidylglycerol (14-methyl-hexadecanoyl, anteiso-C17) + hydrogenphosphate  (cytosol)
   Genes: (A1US_RS17890 or WP_000154043.1) or (WP_001256550.1 or A1US_RS13635)
   MetaNetX MNXR28723

103. anteisoheptadecanoyl-CDPdiacylglycerol-serine O-phosphatidyltransferase, EC 2.7.8.8
   CDP-1,2-dianteisoheptadecanoylglycerol (14-methyl-hexadecanoyl, anteiso-C17) + L-serine => CMP + proton + Phosphatidylserine (14-methyl-hexadecanoyl, anteiso-C17)  (cytosol)
   Genes: A1US_RS07575
   MetaNetX MNXR28684

104. anteisoheptadecanoyl-phosphatidylserine decarboxylase, EC 4.1.1.65
   proton + Phosphatidylserine (14-methyl-hexadecanoyl, anteiso-C17) => Carbon dioxide + Phosphatidylethanolamine (14-methyl-hexadecanoyl, anteiso-C17)  (cytosol)
   Genes: A1US_RS21360
   MetaNetX MNXR28690